L-ascorbate biosynthesis VI (engineered pathway) in an organism or community that the file does not name
Subsystem of sf301 (PaulineGHG/aucomana), a genome-scale metabolic model of an organism or community that the file does not name. It holds 4 reactions and 4 genes.

1. 2-dehydro-D-gluconate:NADP+ 2-oxidoreductase
   2-keto-D-gluconate + NADP+ <-> H+ + NADPH + 2,5-didehydro-D-gluconate  (cytosol)
   Genes: (SF0192) or (SF3057)

2. 2-dehydro-L-idonate:NADP+ 5-oxidoreductase
   2,5-didehydro-D-gluconate + NADPH + H+ -> 2-keto-L-gulonate + NADP+  (cytosol)
   Genes: (SF3057) or (SF0192)

3. D-Glucono-1,5-lactone lactonohydrolase
   D-glucono-1,5-lactone + H2O -> H+ + D-gluconate  (cytosol)

4. glucose dehydrogenase
   a ubiquinone [cytosol] + D-glucopyranose [extracellular] -> an ubiquinol [cytosol] + D-glucono-1,5-lactone [extracellular]
   Genes: (SF0787) or (SF0121)